AGORA2 Helicobacter pylori NQ4060: Glycerophospholipid metabolism (part 1 of 2)
Organism: Helicobacter pylori NQ4060
151 reactions and 33 genes.
Reactions are grouped by the subsystem they have in other AGORA2 strains.

- S-Adenosyl-L-homocysteine + Water → Adenine + S-Ribosyl-L-homocysteine in the cytoplasm. S-adenosylhomocysteine nucleosidase (EC 3.2.2.9), no gene assigned.
- 14-methyl-hexa-decanoyl-ACP + Coenzyme A ⇌ acyl carrier protein + fa12coa,Anteiso-C17:0 CoA Anteisoheptadecanoyl-CoA in the cytoplasm. 14-methyl-hexa-decanoyl-ACP[acyl-carrier-protein] transferase (EC 2.3.1.180), encoded by WP_001199032.1 or HPNQ4060_RS06275.
- 2-methylbutanoyl-CoA(4-) + acyl carrier protein ⇌ 2-methylbutanoyl-ACP,2-methylbutyryl-ACP + Coenzyme A in the cytoplasm. 2-methylbutanoyl-CoA[acyl-carrier-protein] transferase (EC 2.3.1.180), encoded by HPNQ4060_RS06275 or WP_001199032.1.
- 12-methyl-tetra-decanoyl-ACP + Coenzyme A ⇌ acyl carrier protein + fa4coa,Anteiso-C15:0 CoA Anteisopentadecanoyl-CoA in the cytoplasm. 12-methyl-tetra-decanoyl-ACP[acyl-carrier-protein] transferase (EC 2.3.1.180), encoded by WP_001199032.1 or HPNQ4060_RS06275.
- acyl carrier protein + isobutyryl-CoA(4-) ⇌ 2-methylpropionyl-ACP,isobutyryl-ACP + Coenzyme A in the cytoplasm. 2-methylpropionyl-CoA[acyl-carrier-protein] transferase (EC 2.3.1.180), encoded by WP_001199032.1 or HPNQ4060_RS06275.
- 14-methyl-pentadecanoyl-ACP + Coenzyme A ⇌ acyl carrier protein + fa6coa,Iso-C16:0 CoA Isohexadecanoyl-CoA in the cytoplasm. 14-methyl-pentadecanoyl-ACP[acyl-carrier-protein] transferase (EC 2.3.1.180), encoded by WP_001199032.1 or HPNQ4060_RS06275.
- 15-methyl-hexa-decanoyl-ACP + Coenzyme A ⇌ acyl carrier protein + fa11coa, Iso-C17:0 CoA Isoheptadecanoyl-CoA in the cytoplasm. 15-methyl-hexa-decanoyl-ACP[acyl-carrier-protein] transferase (EC 2.3.1.180), encoded by WP_001199032.1 or HPNQ4060_RS06275.
- 13-methyl-tetra-decanoyl-ACP + Coenzyme A ⇌ acyl carrier protein + fa3coa,Iso-C15:0 CoA Isopentadecanoyl-CoA in the cytoplasm. 13-methyl-tetra-decanoyl-ACP[acyl-carrier-protein] transferase (EC 2.3.1.180), encoded by WP_001199032.1 or HPNQ4060_RS06275.
- 12-methyl-tridecanoyl-ACP + Coenzyme A ⇌ acyl carrier protein + fa1coa,Iso-C14:0 CoA Isotetradecanoyl-CoA in the cytoplasm. 12-methyl-tridecanoyl-ACP[acyl-carrier-protein] transferase (EC 2.3.1.180), encoded by HPNQ4060_RS06275 or WP_001199032.1.
- acyl carrier protein + Isovaleryl-CoA ⇌ 3-methylbutanoyl-ACP,isovaleryl-ACP + Coenzyme A in the cytoplasm. 3-methylbutanoyl-CoA[acyl-carrier-protein] transferase (EC 2.3.1.180), encoded by WP_001199032.1 or HPNQ4060_RS06275.
- acyl carrier protein + Malonyl-CoA → Coenzyme A + Malonyl-[acyl-carrier protein] in the cytoplasm. Malonyl CoAacyl carrier protein S malonyltransferase, encoded by HPNQ4060_RS06275 or WP_001199032.1.
- Coenzyme A + Palmitoyl-ACP (n-C16:0ACP) ⇌ acyl carrier protein + Palmitoyl-CoA (n-C16:0CoA) in the cytoplasm. hexadecanoyl-ACP[acyl-carrier-protein] transferase (EC 2.3.1.180), encoded by WP_001199032.1 or HPNQ4060_RS06275.
- Coenzyme A + Octadecanoyl-ACP (n-C18:0ACP) ⇌ acyl carrier protein + Stearoyl-CoA (n-C18:0CoA) in the cytoplasm. stearyl-ACP[acyl-carrier-protein] transferase (EC 2.3.1.180), encoded by HPNQ4060_RS06275 or WP_001199032.1.
- Coenzyme A + Myristoyl-ACP (n-C14:0ACP) ⇌ acyl carrier protein + Tetradecanoyl-CoA (n-C14:0CoA) in the cytoplasm. tetradecanoyl-ACP[acyl-carrier-protein] transferase (EC 2.3.1.180), encoded by HPNQ4060_RS06275 or WP_001199032.1.
- 1-tetradecanoyl-sn-glycerol 3-phosphate + Tetradecanoyl-CoA (n-C14:0CoA) → Coenzyme A + 1,2-ditetradecanoyl-sn-glycerol 3-phosphate in the cytoplasm. myristoyl-1-acylglycerol-3-phosphate O-acyltransferase (EC 2.3.1.51), encoded by HPNQ4060_RS05750 or WP_000841618.1.
- CTP + proton + 1,2-ditetradecanoyl-sn-glycerol 3-phosphate → CDP-1,2-ditetradecanoylglycerol + Diphosphate in the cytoplasm. CDP-diacylglycerol synthetase (n-C14:0) (EC 2.7.7.41), encoded by HPNQ4060_RS02035 or WP_000656949.1.
- CDP-1,2-ditetradecanoylglycerol + Water → CMP + 2 proton + 1,2-ditetradecanoyl-sn-glycerol 3-phosphate in the cytoplasm. CDP-Diacylglycerol pyrophostatase (n-C14:0) (EC 3.6.1.26), encoded by HPNQ4060_RS07350.
- CDP-1,2-ditetradecanoylglycerol + Glycerol 3-phosphate → CMP + proton + Phosphatidylglycerophosphate (ditetradecanoyl, n-C14:0) in the cytoplasm. Phosphatidylglycerol synthase (n-C14:0) (EC 2.7.8.5), encoded by HPNQ4060_RS03410 or WP_000866193.1.
- Water + Phosphatidylglycerophosphate (ditetradecanoyl, n-C14:0) → Phosphatidylglycerol (ditetradecanoyl, n-C14:0) + hydrogenphosphate in the cytoplasm. phosphatidylglycerol phosphate phosphatase (n-C14:0) (EC 3.1.3.27), encoded by HPNQ4060_RS02460 or WP_001032169.1.
- 2 Phosphatidylglycerol (ditetradecanoyl, n-C14:0) ⇌ cardiolipin (tetratetradecanoyl, n-C14:0) + Glycerol in the cytoplasm. myristoyl-cardiolipin synthase (EC 2.7.8.-), encoded by HPNQ4060_RS04885.
- 2 Phosphatidylglycerol (dihexadecanoyl, n-C16:0) ⇌ cardiolipin (tetrahexadecanoyl, n-C16:0) + Glycerol in the cytoplasm. palmitoyl-cardiolipin synthase (EC 2.7.8.-), encoded by HPNQ4060_RS04885.
- 2 Phosphatidylglycerol (dioctadecanoyl, n-C18:0) ⇌ cardiolipin (tetraoctadecanoyl, n-C18:0) + Glycerol in the cytoplasm. stearoyl-cardiolipin synthase (EC 2.7.8.-), encoded by HPNQ4060_RS04885.
- 2 Phosphatidylglycerol (12-methyl-tetradecanoyl, anteiso-C15) ⇌ cardiolipin (12-methyl-tetradecanoyl, anteiso-C15) + Glycerol in the cytoplasm. anteisopentadecanoyl-cardiolipin synthase (EC 2.7.8.-), encoded by HPNQ4060_RS04885.
- 2 Phosphatidylglycerol (14-methyl-hexadecanoyl, anteiso-C17) ⇌ cardiolipin (14-methyl-hexadecanoyl, anteiso-C17) + Glycerol in the cytoplasm. anteisoheptadecanoyl-cardiolipin synthase (EC 2.7.8.-), encoded by HPNQ4060_RS04885.
- 2 Phosphatidylglycerol (12-methyltridecanoyl, iso-C14) ⇌ cardiolipin (12-methyl-tridecanoyl, iso-C14) + Glycerol in the cytoplasm. isotetradecanoyl-cardiolipin synthase (EC 2.7.8.-), encoded by HPNQ4060_RS04885.
- 2 Phosphatidylglycerol (13-methyltetradecanoyl, iso-C15) ⇌ cardiolipin (13-methyl-tetradecanoyl, iso-C15) + Glycerol in the cytoplasm. isopentadecanoyl-cardiolipin synthase (EC 2.7.8.-), encoded by HPNQ4060_RS04885.
- 2 Phosphatidylglycerol (14-methylpentadecanoyl, iso-C16) ⇌ cardiolipin (14-methyl-pentadecanoyl, iso-C16) + Glycerol in the cytoplasm. isohexadecanoyl-cardiolipin synthase (EC 2.7.8.-), encoded by HPNQ4060_RS04885.
- 2 Phosphatidylglycerol (15-methyl-hexadecanoyl, iso-C17) ⇌ cardiolipin (15-methyl-hexadecanoyl, iso-C17) + Glycerol in the cytoplasm. isoheptadecanoyl-cardiolipin synthase (EC 2.7.8.-), encoded by HPNQ4060_RS04885.
- ATP + Glycerol → ADP + Glycerol 3-phosphate + proton in the cytoplasm. Glycerol Kinase (EC 2.7.1.30), no gene assigned.
- Dodecanoyl-ACP (n-C12:0ACP) + Glycerol 3-phosphate → 1-acyl-sn-glycerol 3-phosphate(2-) + acyl carrier protein in the cytoplasm. glycerol-3-phosphate acyltransferase (C12:0) (EC 2.3.1.15), encoded by WP_001874782.1 or (HPNQ4060_RS05480 and HPNQ4060_RS04830).
- 1-acyl-sn-glycerol 3-phosphate(2-) + Dodecanoyl-ACP (n-C12:0ACP) → acyl carrier protein + 1,2-didodecanoyl-sn-glycerol 3-phosphate in the cytoplasm. 1-tetradecanoyl-sn-glycerol 3-phosphate O-acyltransferase (n-C12:0) (EC 2.3.1.51), encoded by WP_000841618.1 or HPNQ4060_RS05750.
- CTP + proton + 1,2-didodecanoyl-sn-glycerol 3-phosphate → CDP-1,2-didodecanoylglycerol + Diphosphate in the cytoplasm. CDP-diacylglycerol synthetase (n-C12:0) (EC 2.7.7.41), encoded by WP_000656949.1 or HPNQ4060_RS02035.
- CDP-1,2-didodecanoylglycerol + Water → CMP + 2 proton + 1,2-didodecanoyl-sn-glycerol 3-phosphate in the cytoplasm. CDP-Diacylglycerol pyrophostatase (n-C12:0) (EC 3.6.1.26), encoded by HPNQ4060_RS07350.
- CDP-1,2-didodecanoylglycerol + Glycerol 3-phosphate → CMP + proton + Phosphatidylglycerophosphate (didodecanoyl, n-C12:0) in the cytoplasm. Phosphatidylglycerol synthase (n-C12:0) (EC 2.7.8.5), encoded by WP_000866193.1 or HPNQ4060_RS03410.
- Water + Phosphatidylglycerophosphate (didodecanoyl, n-C12:0) → Phosphatidylglycerol (didodecanoyl, n-C12:0) + hydrogenphosphate in the cytoplasm. phosphatidylglycerol phosphate phosphatase (n-C14:0) (EC 3.1.3.27), encoded by WP_001032169.1 or HPNQ4060_RS02460.
- CDP-1,2-didodecanoylglycerol + L-serine → CMP + proton + phosphatidylserine (didodecanoyl, n-C12:0) in the cytoplasm. Phosphatidylserine syntase (n-C12:0) (EC 2.7.8.8), encoded by HPNQ4060_RS03130 or WP_001122192.1.
- proton + phosphatidylserine (didodecanoyl, n-C12:0) → Carbon dioxide + phosphatidylethanolamine (didodecanoyl, n-C12:0) in the cytoplasm. Phosphatidylserine decarboxylase (n-C12:0) (EC 4.1.1.65), encoded by WP_000226215.1.
- Glycerol 3-phosphate + Myristoyl-ACP (n-C14:0ACP) → 1-tetradecanoyl-sn-glycerol 3-phosphate + acyl carrier protein in the cytoplasm. glycerol-3-phosphate acyltransferase (C14:0) (EC 2.3.1.15), encoded by WP_001874782.1 or (HPNQ4060_RS04830 and HPNQ4060_RS05480).
- 1-tetradecanoyl-sn-glycerol 3-phosphate + Myristoyl-ACP (n-C14:0ACP) → acyl carrier protein + 1,2-ditetradecanoyl-sn-glycerol 3-phosphate in the cytoplasm. 1-tetradecanoyl-sn-glycerol 3-phosphate O-acyltransferase (n-C14:0) (EC 2.3.1.51), encoded by HPNQ4060_RS05750 or WP_000841618.1.
- Glycerol 3-phosphate + cis-tetradec-7-enoyl-[acyl-carrier protein] (n-C14:1) → 1-tetradec-7-enoyl-sn-glycerol 3-phosphate + acyl carrier protein in the cytoplasm. glycerol-3-phosphate acyltransferase (C14:1) (EC 2.3.1.15), encoded by WP_001874782.1 or (HPNQ4060_RS04830 and HPNQ4060_RS05480).
- 1-tetradec-7-enoyl-sn-glycerol 3-phosphate + cis-tetradec-7-enoyl-[acyl-carrier protein] (n-C14:1) → acyl carrier protein + 1,2-ditetradec-7-enoyl-sn-glycerol 3-phosphate in the cytoplasm. 1-tetradec-7-enoyl-sn-glycerol 3-phosphate O-acyltransferase (n-C14:1) (EC 2.3.1.51), encoded by HPNQ4060_RS05750 or WP_000841618.1.
- CTP + proton + 1,2-ditetradec-7-enoyl-sn-glycerol 3-phosphate → CDP-1,2-ditetradec-7-enoylglycerol + Diphosphate in the cytoplasm. CDP-diacylglycerol synthetase (n-C14:1) (EC 2.7.7.41), encoded by HPNQ4060_RS02035 or WP_000656949.1.
- CDP-1,2-ditetradec-7-enoylglycerol + Water → CMP + 2 proton + 1,2-ditetradec-7-enoyl-sn-glycerol 3-phosphate in the cytoplasm. CDP-Diacylglycerol pyrophostatase (n-C14:1) (EC 3.6.1.26), encoded by HPNQ4060_RS07350.
- CDP-1,2-ditetradec-7-enoylglycerol + Glycerol 3-phosphate → CMP + proton + Phosphatidylglycerophosphate (ditetradec-7-enoyl, n-C14:1) in the cytoplasm. Phosphatidylglycerol synthase (n-C14:1) (EC 2.7.8.5), encoded by HPNQ4060_RS03410 or WP_000866193.1.
- Water + Phosphatidylglycerophosphate (ditetradec-7-enoyl, n-C14:1) → Phosphatidylglycerol (ditetradec-7-enoyl, n-C14:1) + hydrogenphosphate in the cytoplasm. phosphatidylglycerol phosphate phosphatase (n-C14:1) (EC 3.1.3.27), encoded by WP_001032169.1 or HPNQ4060_RS02460.
- CDP-1,2-ditetradec-7-enoylglycerol + L-serine → CMP + proton + phosphatidylserine (ditetradec-7-enoyl, n-C14:1) in the cytoplasm. Phosphatidylserine syntase (n-C14:1) (EC 2.7.8.8), encoded by WP_001122192.1 or HPNQ4060_RS03130.
- proton + phosphatidylserine (ditetradec-7-enoyl, n-C14:1) → Carbon dioxide + phosphatidylethanolamine (ditetradec-7-enoyl, n-C14:1) in the cytoplasm. Phosphatidylserine decarboxylase (n-C14:1) (EC 4.1.1.65), encoded by WP_000226215.1.
- Glycerol 3-phosphate + Palmitoyl-ACP (n-C16:0ACP) → 1-hexadecanoyl-sn-glycerol 3-phosphate + acyl carrier protein in the cytoplasm. glycerol-3-phosphate acyltransferase (C16:0) (EC 2.3.1.15), encoded by WP_001874782.1 or (HPNQ4060_RS05480 and HPNQ4060_RS04830).
- 1-hexadecanoyl-sn-glycerol 3-phosphate + Palmitoyl-CoA (n-C16:0CoA) → Coenzyme A + 1,2-dihexadecanoyl-sn-glycerol 3-phosphate in the cytoplasm. palmitoyl-1-acylglycerol-3-phosphate O-acyltransferase (EC 2.3.1.51), encoded by WP_000841618.1 or HPNQ4060_RS05750.
- CTP + proton + 1,2-dihexadecanoyl-sn-glycerol 3-phosphate → CDP-1,2-dihexadecanoylglycerol + Diphosphate in the cytoplasm. CDP-diacylglycerol synthetase (n-C16:0) (EC 2.7.7.41), encoded by WP_000656949.1 or HPNQ4060_RS02035.
- CDP-1,2-dihexadecanoylglycerol + Water → CMP + 2 proton + 1,2-dihexadecanoyl-sn-glycerol 3-phosphate in the cytoplasm. CDP-Diacylglycerol pyrophostatase (n-C16:0) (EC 3.6.1.26), encoded by HPNQ4060_RS07350.
- CDP-1,2-dihexadecanoylglycerol + Glycerol 3-phosphate → CMP + proton + Phosphatidylglycerophosphate (dihexadecanoyl, n-C16:0) in the cytoplasm. Phosphatidylglycerol synthase (n-C16:0) (EC 2.7.8.5), encoded by WP_000866193.1 or HPNQ4060_RS03410.
- Water + Phosphatidylglycerophosphate (dihexadecanoyl, n-C16:0) → Phosphatidylglycerol (dihexadecanoyl, n-C16:0) + hydrogenphosphate in the cytoplasm. phosphatidylglycerol phosphate phosphatase (n-C16:0) (EC 3.1.3.27), encoded by HPNQ4060_RS02460 or WP_001032169.1.
- CDP-1,2-dihexadecanoylglycerol + L-serine → CMP + proton + phosphatidylserine (dihexadecanoyl, n-C16:0) in the cytoplasm. Phosphatidylserine syntase (n-C16:0) (EC 2.7.8.8), encoded by HPNQ4060_RS03130 or WP_001122192.1.
- proton + phosphatidylserine (dihexadecanoyl, n-C16:0) → Carbon dioxide + phosphatidylethanolamine (dihexadecanoyl, n-C16:0) in the cytoplasm. Phosphatidylserine decarboxylase (n-C16:0) (EC 4.1.1.65), encoded by WP_000226215.1.
- 1-hexadecanoyl-sn-glycerol 3-phosphate + Palmitoyl-ACP (n-C16:0ACP) → acyl carrier protein + 1,2-dihexadecanoyl-sn-glycerol 3-phosphate in the cytoplasm. 1-hexadecanoyl-sn-glycerol 3-phosphate O-acyltransferase (n-C16:0) (EC 2.3.1.51), encoded by WP_000841618.1 or HPNQ4060_RS05750.
- Glycerol 3-phosphate + cis-hexadec-9-enoyl-[acyl-carrier protein] (n-C16:1) → 1-hexadec-9-enoyl-sn-glycerol 3-phosphate + acyl carrier protein in the cytoplasm. glycerol-3-phosphate acyltransferase (C16:1) (EC 2.3.1.15), encoded by WP_001874782.1 or (HPNQ4060_RS05480 and HPNQ4060_RS04830).
- 1-hexadec-9-enoyl-sn-glycerol 3-phosphate + cis-hexadec-9-enoyl-[acyl-carrier protein] (n-C16:1) → acyl carrier protein + 1,2-dihexadec-9-enoyl-sn-glycerol 3-phosphate in the cytoplasm. 1-hexadec-7-enoyl-sn-glycerol 3-phosphate O-acyltransferase (n-C16:1) (EC 2.3.1.51), encoded by HPNQ4060_RS05750 or WP_000841618.1.
- CTP + proton + 1,2-dihexadec-9-enoyl-sn-glycerol 3-phosphate → CDP-1,2-dihexadec-9-enoylglycerol + Diphosphate in the cytoplasm. CDP-diacylglycerol synthetase (n-C16:1) (EC 2.7.7.41), encoded by WP_000656949.1 or HPNQ4060_RS02035.
- CDP-1,2-dihexadec-9-enoylglycerol + Water → CMP + 2 proton + 1,2-dihexadec-9-enoyl-sn-glycerol 3-phosphate in the cytoplasm. CDP-Diacylglycerol pyrophostatase (n-C16:1) (EC 3.6.1.26), encoded by HPNQ4060_RS07350.
- CDP-1,2-dihexadec-9-enoylglycerol + Glycerol 3-phosphate → CMP + proton + Phosphatidylglycerophosphate (dihexadec-9-enoyl, n-C16:1) in the cytoplasm. Phosphatidylglycerol synthase (n-C16:1) (EC 2.7.8.5), encoded by WP_000866193.1 or HPNQ4060_RS03410.
- Water + Phosphatidylglycerophosphate (dihexadec-9-enoyl, n-C16:1) → Phosphatidylglycerol (dihexadec-9-enoyl, n-C16:1) + hydrogenphosphate in the cytoplasm. phosphatidylglycerol phosphate phosphatase (n-C16:1) (EC 3.1.3.27), encoded by WP_001032169.1 or HPNQ4060_RS02460.
- CDP-1,2-dihexadec-9-enoylglycerol + L-serine → CMP + proton + phosphatidylserine (dihexadec-9-enoyl, n-C16:1) in the cytoplasm. Phosphatidylserine syntase (n-C16:1) (EC 2.7.8.8), encoded by HPNQ4060_RS03130 or WP_001122192.1.
- proton + phosphatidylserine (dihexadec-9-enoyl, n-C16:1) → Carbon dioxide + phosphatidylethanolamine (dihexadec-9enoyl, n-C16:1) in the cytoplasm. Phosphatidylserine decarboxylase (n-C16:1) (EC 4.1.1.65), encoded by WP_000226215.1.
- Glycerol 3-phosphate + Octadecanoyl-ACP (n-C18:0ACP) → 1-octadecanoyl-sn-glycerol 3-phosphate + acyl carrier protein in the cytoplasm. glycerol-3-phosphate acyltransferase (C18:0) (EC 2.3.1.15), encoded by WP_001874782.1 or (HPNQ4060_RS05480 and HPNQ4060_RS04830).
- 1-octadecanoyl-sn-glycerol 3-phosphate + Stearoyl-CoA (n-C18:0CoA) → Coenzyme A + 1,2-dioctadecanoyl-sn-glycerol 3-phosphate in the cytoplasm. stearoyl-1-acylglycerol-3-phosphate O-acyltransferase (EC 2.3.1.51), encoded by WP_000841618.1 or HPNQ4060_RS05750.
- CTP + proton + 1,2-dioctadecanoyl-sn-glycerol 3-phosphate → CDP-1,2-dioctadecanoylglycerol + Diphosphate in the cytoplasm. CDP-diacylglycerol synthetase (n-C18:0) (EC 2.7.7.41), encoded by WP_000656949.1 or HPNQ4060_RS02035.
- CDP-1,2-dioctadecanoylglycerol + Water → CMP + 2 proton + 1,2-dioctadecanoyl-sn-glycerol 3-phosphate in the cytoplasm. CDP-Diacylglycerol pyrophostatase (n-C18:0) (EC 3.6.1.26), encoded by HPNQ4060_RS07350.
- CDP-1,2-dioctadecanoylglycerol + Glycerol 3-phosphate → CMP + proton + Phosphatidylglycerophosphate (dioctadecanoyl, n-C18:0) in the cytoplasm. Phosphatidylglycerol synthase (n-C18:0) (EC 2.7.8.5), encoded by HPNQ4060_RS03410 or WP_000866193.1.
- Water + Phosphatidylglycerophosphate (dioctadecanoyl, n-C18:0) → Phosphatidylglycerol (dioctadecanoyl, n-C18:0) + hydrogenphosphate in the cytoplasm. phosphatidylglycerol phosphate phosphatase (n-C18:0) (EC 3.1.3.27), encoded by HPNQ4060_RS02460 or WP_001032169.1.
- CDP-1,2-dioctadecanoylglycerol + L-serine → CMP + proton + phosphatidylserine (dioctadecanoyl, n-C18:0) in the cytoplasm. Phosphatidylserine syntase (n-C18:0) (EC 2.7.8.8), encoded by HPNQ4060_RS03130 or WP_001122192.1.
- proton + phosphatidylserine (dioctadecanoyl, n-C18:0) → Carbon dioxide + phosphatidylethanolamine (dioctadecanoyl, n-C18:0) in the cytoplasm. Phosphatidylserine decarboxylase (n-C18:0) (EC 4.1.1.65), encoded by WP_000226215.1.
- 1-octadecanoyl-sn-glycerol 3-phosphate + Octadecanoyl-ACP (n-C18:0ACP) → acyl carrier protein + 1,2-dioctadecanoyl-sn-glycerol 3-phosphate in the cytoplasm. 1-octadecanoyl-sn-glycerol 3-phosphate O-acyltransferase (n-C18:0) (EC 2.3.1.51), encoded by HPNQ4060_RS05750 or WP_000841618.1.
- Glycerol 3-phosphate + cis-octadec-11-enoyl-[acyl-carrier protein] (n-C18:1) → 1-octadec-11-enoyl-sn-glycerol 3-phosphate + acyl carrier protein in the cytoplasm. glycerol-3-phosphate acyltransferase (C18:1) (EC 2.3.1.15), encoded by WP_001874782.1 or (HPNQ4060_RS05480 and HPNQ4060_RS04830).
- 1-octadec-11-enoyl-sn-glycerol 3-phosphate + cis-octadec-11-enoyl-[acyl-carrier protein] (n-C18:1) → acyl carrier protein + 1,2-dioctadec-11-enoyl-sn-glycerol 3-phosphate in the cytoplasm. 1-octadec-7-enoyl-sn-glycerol 3-phosphate O-acyltransferase (n-C18:1) (EC 2.3.1.51), encoded by WP_000841618.1 or HPNQ4060_RS05750.
- CTP + proton + 1,2-dioctadec-11-enoyl-sn-glycerol 3-phosphate → CDP-1,2-dioctadec-11-enoylglycerol + Diphosphate in the cytoplasm. CDP-diacylglycerol synthetase (n-C18:1) (EC 2.7.7.41), encoded by WP_000656949.1 or HPNQ4060_RS02035.
- CDP-1,2-dioctadec-11-enoylglycerol + Water → CMP + 2 proton + 1,2-dioctadec-11-enoyl-sn-glycerol 3-phosphate in the cytoplasm. CDP-Diacylglycerol pyrophostatase (n-C18:1) (EC 3.6.1.26), encoded by HPNQ4060_RS07350.
- CDP-1,2-dioctadec-11-enoylglycerol + Glycerol 3-phosphate → CMP + proton + Phosphatidylglycerophosphate (dioctadec-11-enoyl, n-C18:1) in the cytoplasm. Phosphatidylglycerol synthase (n-C18:1) (EC 2.7.8.5), encoded by WP_000866193.1 or HPNQ4060_RS03410.
- Water + Phosphatidylglycerophosphate (dioctadec-11-enoyl, n-C18:1) → Phosphatidylglycerol (dioctadec-11-enoyl, n-C18:1) + hydrogenphosphate in the cytoplasm. phosphatidylglycerol phosphate phosphatase (n-C18:1) (EC 3.1.3.27), encoded by WP_001032169.1 or HPNQ4060_RS02460.
- CDP-1,2-dioctadec-11-enoylglycerol + L-serine → CMP + proton + phosphatidylserine (dioctadec-11-enoyl, n-C18:1) in the cytoplasm. Phosphatidylserine syntase (n-C18:1) (EC 2.7.8.8), encoded by WP_001122192.1 or HPNQ4060_RS03130.
- proton + phosphatidylserine (dioctadec-11-enoyl, n-C18:1) → Carbon dioxide + phosphatidylethanolamine (dioctadec-11-enoyl, n-C18:1) in the cytoplasm. Phosphatidylserine decarboxylase (n-C18:1) (EC 4.1.1.65), encoded by WP_000226215.1.
- fa4coa,Anteiso-C15:0 CoA Anteisopentadecanoyl-CoA + Glycerol 3-phosphate + proton → 1-anteisopentadecanoyl-sn-glycerol 3-phosphate (12-methyl-tetradecanoyl, anteiso-C15) + Coenzyme A in the cytoplasm. anteisopentadecanoyl-glycerol-3-phosphate O-acyltransferase (EC 2.3.1.15), encoded by WP_001874782.1 or (HPNQ4060_RS05480 and HPNQ4060_RS04830).